flavin biosynthesis II (archaea) in an organism or community that the file does not name
Subsystem of filtered-Reactions.tbl (DriesClose/Validation-PaRMMoSaHN), a genome-scale metabolic model of an organism or community that the file does not name. It holds 8 reactions and 5 genes.

1. ATP:FMN adenylyltransferase (rxn00122_c0), EC 2.7.7.2
   ATP + FMN <-> PPi + FAD  (cytosol)
   Genes: EABAIN_06015

2. 2,5-Diamino-6-hydroxy-4-(5-phosphoribosylamino)-pyrimidine 2-aminohydrolase (rxn02475_c0), EC 3.5.4.26
   H2O + H+ + 2,5-Diamino-6-(5'-phosphoribosylamino)-4-pyrimidineone -> NH3 + 5-Amino-6--5-phosphoribosylaminouracil  (cytosol)
   Genes: EABAIN_05600

3. D-ribulose 5-phosphate formate-lyase (L-3,4-dihydroxybutan-2-one 4-phosphate-forming) (rxn05040_c0), EC 4.1.99.12
   D-Ribulose5-phosphate -> H+ + Formate + 3-4-dihydroxy-2-butanone4-phosphate  (cytosol)
   Genes: EABAIN_05610

4. 5-amino-6-(D-ribitylamino)uracil butanedionetransferase (rxn03080_c0), EC 2.5.1.78
   4--1-D-Ribitylamino-5-aminouracil + 3-4-dihydroxy-2-butanone4-phosphate <-> 2 H2O + Phosphate + H+ + 6-7-Dimethyl-8--1-D-ribityllumazine  (cytosol)
   Genes: EABAIN_05615

5. 6,7-Dimethyl-8-(1-D-ribityl)lumazine:6,7-dimethyl-8-(1-D-ribityl)lumazine 2,3-butanediyltransferase (rxn00048_c0), EC 2.5.1.9
   H+ + 2 6-7-Dimethyl-8--1-D-ribityllumazine -> Riboflavin + 4--1-D-Ribitylamino-5-aminouracil  (cytosol)
   Genes: EABAIN_05605

6. 2,5-diamino-6-(5-phospho-D-ribitylamino)pyrimidin-4(3H)-one:NAD+ 1'-oxidoreductase (rxn10504_c0), EC 1.1.1.302
   H+ + NADH + 2,5-Diamino-6-(5'-phosphoribosylamino)-4-pyrimidineone <-> NAD + 2,5-diamino-6-ribitylamino-4(3H)-pyrimidinone 5'-phosphate  (cytosol)

7. 2,5-diamino-6-(5-phospho-D-ribitylamino)pyrimidin-4(3H)-one:NADP+ 1'-oxidoreductase (rxn10505_c0), EC 1.1.1.302
   H+ + NADPH + 2,5-Diamino-6-(5'-phosphoribosylamino)-4-pyrimidineone <-> NADP + 2,5-diamino-6-ribitylamino-4(3H)-pyrimidinone 5'-phosphate  (cytosol)

8. 2,5-diamino-6-ribitylamino-4(3H)-pyrimidinone 5'-phosphate deaminase (rxn10506_c0), EC 3.5.4.26
   H2O + H+ + 2,5-diamino-6-ribitylamino-4(3H)-pyrimidinone 5'-phosphate -> NH3 + 5-Amino-6--5-phosphoribitylaminouracil  (cytosol)
   Genes: EABAIN_05600

Genes: EABAIN_05605, EABAIN_06015, EABAIN_05600, EABAIN_05615, EABAIN_05610